(5Z)-dodecenoate biosynthesis I in an organism or community that the file does not name
Subsystem of filtered-Reactions.tbl (DriesClose/Validation-PaRMMoSaHN), a genome-scale metabolic model of an organism or community that the file does not name. It holds 32 reactions and 4 genes.

1. Butyryl-[acyl-carrier protein]:malonyl-CoA C-acyltransferase(decarboxylating, oxoacyl- and enoyl-reducing) (rxn05322_c0), EC 1.3.1.9
   H+ + NADH + But-2-enoyl-[acyl-carrier protein] => NAD + Butyryl-ACP  (cytosol)
   Genes: KMAKEL_01520

2. butyryl-[acyl-carrier protein]:malonyl-[acyl-carrier-protein] C-acyltransferase (decarboxylating) (rxn05346_c0), EC 2.3.1.179, 2.3.1.41
   H+ + Butyryl-ACP + Malonyl-acyl-carrierprotein- => CO2 + ACP + 3-Oxohexanoyl-[acp]  (cytosol)
   Genes: KMAKEL_15480 or KMAKEL_19550 or KMAKEL_19555

3. Tetradecanoyl-[acyl-carrier protein]:malonyl-CoA C-acyltransferase(decarboxylating, oxoacyl- and enoyl-reducing) (rxn05323_c0), EC 1.3.1.9
   H+ + NADH + (2E)-Tetradecenoyl-[acp] => NAD + Myristoyl-ACP  (cytosol)
   Genes: KMAKEL_01520

4. Tetradecanoyl-[acyl-carrier protein]:malonyl-[acyl-carrier-protein] C-acyltransferase (decarboxylating) (rxn05344_c0), EC 2.3.1.179, 2.3.1.41
   H+ + Myristoyl-ACP + Malonyl-acyl-carrierprotein- => CO2 + ACP + 3-oxohexadecanoyl-acp  (cytosol)
   Genes: KMAKEL_15480 or KMAKEL_19550 or KMAKEL_19555

5. Dodecanoyl-[acyl-carrier protein]:malonyl-CoA C-acyltransferase(decarboxylating, oxoacyl- and enoyl-reducing) (rxn05324_c0), EC 1.3.1.9
   H+ + NADH + (2E)-Dodecenoyl-[acp] => NAD + Dodecanoyl-ACP  (cytosol)
   Genes: KMAKEL_01520

6. dodecanoyl-[acyl-carrier-protein]:malonyl-[acyl-carrier-protein] C-acyltransferase (decarboxylating) (rxn05345_c0), EC 2.3.1.179, 2.3.1.41
   H+ + Dodecanoyl-ACP + Malonyl-acyl-carrierprotein- => CO2 + ACP + 3-oxotetradecanoyl-acp  (cytosol)
   Genes: KMAKEL_15480 or KMAKEL_19550 or KMAKEL_19555

7. Octanoyl-[acyl-carrier protein]:malonyl-CoA C-acyltransferase(decarboxylating, oxoacyl- and enoyl-reducing) (rxn05325_c0), EC 1.3.1.9
   H+ + NADH + (2E)-Octenoyl-[acp] => NAD + Octanoyl-ACP  (cytosol)
   Genes: KMAKEL_01520

8. Octanoyl-[acyl-carrier protein]:malonyl-[acyl-carrier-protein] C-acyltransferase (decarboxylating) (rxn05343_c0), EC 2.3.1.179, 2.3.1.41
   H+ + Octanoyl-ACP + Malonyl-acyl-carrierprotein- => CO2 + 3-oxodecanoyl-acp + ACP  (cytosol)
   Genes: KMAKEL_15480 or KMAKEL_19550 or KMAKEL_19555

9. Hexanoyl-[acyl-carrier protein]:malonyl-CoA C-acyltransferase(decarboxylating, oxoacyl- and enoyl-reducing) (rxn05326_c0), EC 1.3.1.9
   H+ + NADH + (2E)-Hexenoyl-[acp] => NAD + Hexanoyl-ACP  (cytosol)
   Genes: KMAKEL_01520

10. hexanoyl-[acyl-carrier protein]:malonyl-[acyl-carrier-protein] C-acyltransferase (decarboxylating) (rxn05350_c0), EC 2.3.1.179, 2.3.1.41
   H+ + Hexanoyl-ACP + Malonyl-acyl-carrierprotein- => CO2 + ACP + 3-oxooctanoyl-acp  (cytosol)
   Genes: KMAKEL_15480 or KMAKEL_19550 or KMAKEL_19555

11. Decanoyl-[acyl-carrier protein]:malonyl-CoA C-acyltransferase(decarboxylating, oxoacyl- and enoyl-reducing) (rxn05327_c0), EC 1.3.1.9
   H+ + NADH + (2E)-Decenoyl-[acp] => NAD + Decanoyl-ACP  (cytosol)
   Genes: KMAKEL_01520

12. Decanoyl-[acyl-carrier protein]:malonyl-[acyl-carrier-protein] C-acyltransferase (decarboxylating) (rxn05348_c0), EC 2.3.1.179, 2.3.1.41
   H+ + Decanoyl-ACP + Malonyl-acyl-carrierprotein- => CO2 + ACP + 3-oxododecanoyl-acp  (cytosol)
   Genes: KMAKEL_15480 or KMAKEL_19550 or KMAKEL_19555

13. Hexadecanoyl-[acyl-carrier protein]:malonyl-CoA C-acyltransferase(decarboxylating, oxoacyl- and enoyl-reducing) (rxn05328_c0), EC 1.3.1.9
   H+ + NADH + (2E)-Hexadecenoyl-[acp] => NAD + hexadecanoyl-acp  (cytosol)
   Genes: KMAKEL_01520

14. acyl-[acyl-carrier-protein]:NAD+ oxidoreductase (rxn05994_c0), EC 1.3.1.9
   H+ + NADH + trans-2,3-Dehydroacyl-[acyl-carrier protein] => NAD + Acyl-[acyl-carrier protein]  (cytosol)
   Genes: KMAKEL_01520

15. rxn07579 (rxn07579_c0), EC 1.3.1.9
   H+ + NADH + (2E)-Octadecenoyl-[acp] => NAD + Stearoyl-[acyl-carrier protein]  (cytosol)
   Genes: KMAKEL_01520

16. 3-oxoacyl-[acyl-carrier-protein] synthase (n-C12:1) (rxn07997_c0), EC 2.3.1.179, 2.3.1.41
   H+ + Malonyl-acyl-carrierprotein- + cis-dec-3-enoyl-[acyl-carrier protein] => CO2 + ACP + 3-oxo-cis-dodec-5-enoyl-[acyl-carrier protein]  (cytosol)
   Genes: KMAKEL_15480 or KMAKEL_19550 or KMAKEL_19555

17. enoyl-[acyl-carrier-protein] reductase (NADH) (n-C12:1) (rxn08386_c0), EC 1.3.1.9
   H+ + NADH + trans-3-cis-5-dodecenoyl-[acyl-carrier protein] <=> NAD + cis-dodec-5-enoyl-[acyl-carrier protein]  (cytosol)
   Genes: KMAKEL_01520

18. 3-oxoacyl-[acyl-carrier-protein] synthase (n-C14:1) (rxn07998_c0), EC 2.3.1.179, 2.3.1.41
   H+ + Malonyl-acyl-carrierprotein- + cis-dodec-5-enoyl-[acyl-carrier protein] => CO2 + ACP + 3-oxo-cis-myristol-7-eoyl-[acyl-carrier protein]  (cytosol)
   Genes: KMAKEL_15480 or KMAKEL_19550 or KMAKEL_19555

19. enoyl-[acyl-carrier-protein] reductase (NADH) (n-C14:1) (rxn08390_c0), EC 1.3.1.9
   H+ + NADH + trans-3-cis-7-myristoleoyl-[acyl-carrier protein] <=> NAD + Tetradecenoyl-ACP  (cytosol)
   Genes: KMAKEL_01520

20. 3-oxoacyl-[acyl-carrier-protein] synthase (n-C16:1) (rxn08000_c0), EC 2.3.1.179, 2.3.1.41
   H+ + Malonyl-acyl-carrierprotein- + Tetradecenoyl-ACP => CO2 + ACP + 3-oxo-cis-palm-9-eoyl-[acyl-carrier protein]  (cytosol)
   Genes: KMAKEL_15480 or KMAKEL_19550 or KMAKEL_19555

21. trans hexadecenoyl-[acp] reductase (rxn08392_c0), EC 1.3.1.9
   H+ + NADH + (2E)-Hexadecenoyl-[acp] => NAD + Palmitoyl-ACP  (cytosol)
   Genes: KMAKEL_01520

22. 3-oxoacyl-[acyl-carrier-protein] synthase (n-C18:0) (rxn08001_c0), EC 2.3.1.179, 2.3.1.41
   H+ + Malonyl-acyl-carrierprotein- + Palmitoyl-ACP => CO2 + ACP + 3-Oxooctadecanoyl-[acyl-carrier protein]  (cytosol)
   Genes: KMAKEL_15480 or KMAKEL_19550 or KMAKEL_19555

23. enoyl-[acyl-carrier-protein] reductase (NADH) (n-C16:1) (rxn08394_c0), EC 1.3.1.9
   H+ + NADH + trans-3-cis-9-palmitoleoyl-[acyl-carrier protein] <=> NAD + Hexadecenoyl-ACP  (cytosol)
   Genes: KMAKEL_01520

24. 3-oxoacyl-[acyl-carrier-protein] synthase (n-C18:1) (rxn08002_c0), EC 2.3.1.179, 2.3.1.41
   H+ + Malonyl-acyl-carrierprotein- + Hexadecenoyl-ACP => CO2 + ACP + 3-oxo-cis-vacc-11-enoyl-[acyl-carrier protein]  (cytosol)
   Genes: KMAKEL_15480 or KMAKEL_19550 or KMAKEL_19555

25. enoyl-[acyl-carrier-protein] reductase (NADH) (n-C18:1) (rxn08398_c0), EC 1.3.1.9
   H+ + NADH + trans-3-cis-11-vacceoyl-[acyl-carrier protein] <=> NAD + Octadecenoyl-ACP  (cytosol)
   Genes: KMAKEL_01520

26. b-ketoacyl synthetase (Iso-C14:0) (rxn13667_c0), EC 2.3.1.179, 2.3.1.41
   12 H+ + 8 NADPH + 4 Malonyl-acyl-carrierprotein- + Iso-C6:0 ACP => 4 CO2 + 4 H2O + 8 NADP + 4 ACP + Iso-C14:0 ACP  (cytosol)
   Genes: KMAKEL_15480 or KMAKEL_19550 or KMAKEL_19555

27. b-ketoacyl synthetase (Iso-C15:0) (rxn13668_c0), EC 2.3.1.179, 2.3.1.41
   12 H+ + 8 NADPH + 4 Malonyl-acyl-carrierprotein- + Iso-C7:0 ACP => 4 CO2 + 4 H2O + 8 NADP + 4 ACP + iso-C15:0 ACP  (cytosol)
   Genes: KMAKEL_15480 or KMAKEL_19550 or KMAKEL_19555

28. b-ketoacyl synthetase (C15:0) (rxn13669_c0), EC 2.3.1.179, 2.3.1.41
   15 H+ + 10 NADPH + 5 Malonyl-acyl-carrierprotein- + Fatty Acid (n-C5:0 ACP) => 5 CO2 + 5 H2O + 10 NADP + 5 ACP + pentadecanoyl-ACP (n-C15:0ACP)  (cytosol)
   Genes: KMAKEL_15480 or KMAKEL_19550 or KMAKEL_19555

29. b-ketoacyl synthetase (Iso-C16:0) (rxn13671_c0), EC 2.3.1.179, 2.3.1.41
   15 H+ + 10 NADPH + 5 Malonyl-acyl-carrierprotein- + Iso-C6:0 ACP => 5 CO2 + 5 H2O + 10 NADP + 5 ACP + Iso-C16:0 ACP  (cytosol)
   Genes: KMAKEL_15480 or KMAKEL_19550 or KMAKEL_19555

30. b-ketoacyl synthetase (C17:0) (rxn13673_c0), EC 2.3.1.179, 2.3.1.41
   18 H+ + 12 NADPH + 6 Malonyl-acyl-carrierprotein- + Fatty Acid (n-C5:0 ACP) => 6 CO2 + 6 H2O + 12 NADP + 6 ACP + heptadecanoyl-ACP (n-C17:0ACP)  (cytosol)
   Genes: KMAKEL_15480 or KMAKEL_19550 or KMAKEL_19555

31. MALONYL-ACPDECARBOX-RXN (rxn27984_c0), EC 2.3.1.179, 2.3.1.41
   H+ + Malonyl-acyl-carrierprotein- => CO2 + Acetyl-ACP  (cytosol)
   Genes: KMAKEL_15480 or KMAKEL_19550 or KMAKEL_19555

32. Acyl-[acyl-carrier-protein]:malonyl-[acyl-carrier-protein] C-acyltransferase (decarboxylating) (rxn05347_c0), EC 2.3.1.179, 2.3.1.41
   H+ + Malonyl-acyl-carrierprotein- + Acetyl-ACP => CO2 + ACP + Acetoacetyl-ACP  (cytosol)
   Genes: KMAKEL_15480 or KMAKEL_19550 or KMAKEL_19555